Oxidative Phosphorylation in an organism or community that the file does not name
Subsystem of SRR9275434.asm1 (Gibbons-Lab/2021_microbiome_course_data), a genome-scale metabolic model of an organism or community that the file does not name. It holds 25 reactions and 37 genes.
The model file names no subsystems; reactions are grouped by the subsystem or pathway that their identifiers have in BiGG, VMH, KEGG or MetaCyc, so a group may be only a fragment of its pathway.

1. ATP synthase (four protons for one ATP) (periplasm), EC 3.6.3.14
   ADP [cytosol] + 4 H+ [periplasm] + Phosphate [cytosol] ⇌ ATP [cytosol] + H2O [cytosol] + 3 H+ [cytosol]
   Genes: (k141_17_187 and k141_17_194) or (k141_17_194 and k141_17_195) or (k141_17_187 and k141_17_190 and k141_17_194) or (k141_17_187 and k141_17_192 and k141_17_194)

2. Calcium transport via ABC system, EC 3.6.3.8
   ATP [cytosol] + Calcium [extracellular space] + H2O [cytosol] → ADP [cytosol] + Calcium [cytosol] + H+ [cytosol] + Phosphate [cytosol]
   Genes: k141_62_142

3. Ubiquinol   cytochrome c reductase
   2 Ferricytochrome c C42H52FeN8O6S2 [cytosol] + 2 H+ [cytosol] + Ubiquinol-8 [cytosol] → 2 Ferrocytochrome c C42H53FeN8O6S2 [cytosol] + 2 H+ [periplasm] + Ubiquinone-8 [cytosol]

4. Cytochrome oxidase bd (ubiquinol-8: 2 protons)
   2 H+ [cytosol] + 0.5 O2 [cytosol] + Ubiquinol-8 [cytosol] → H2O [cytosol] + 2 H+ [extracellular space] + Ubiquinone-8 [cytosol]
   Genes: k141_114_2

5. Cytochrome oxidase bd (ubiquinol-8: 2 protons) (periplasm)
   2 H+ [cytosol] + 0.5 O2 [cytosol] + Ubiquinol-8 [cytosol] → H2O [cytosol] + 2 H+ [periplasm] + Ubiquinone-8 [cytosol]
   Genes: k141_114_2

6. Hydrogenase (ubiquinone-8: 2 protons) (periplasm)
   Hydrogen [cytosol] + 2 H+ [cytosol] + Ubiquinone-8 [cytosol] → 2 H+ [periplasm] + Ubiquinol-8 [cytosol]
   Genes: k141_29_69

7. L-Lactate dehydrogenase (ubiquinone), EC 1.1.2.3
   L-Lactate + Ubiquinone-8 → Pyruvate + Ubiquinol-8  (cytosol)
   Genes: k141_61_9

8. Pyruvate oxidase
   H2O + Pyruvate + Ubiquinone-8 → Acetate + CO2 + Ubiquinol-8  (cytosol)
   Genes: k141_105_43

9. NADH dehydrogenase (ubiquinone-8 & 3 protons) (periplasm), EC 1.6.5.3
   4 H+ [cytosol] + NADH [cytosol] + Ubiquinone-8 [cytosol] → 3 H+ [periplasm] + NAD+ [cytosol] + Ubiquinol-8 [cytosol]
   Genes: (k141_29_63 and k141_29_65 and k141_29_67 and k141_29_68 and k141_29_69 and k141_29_70 and k141_33_101) or (k141_29_61 and k141_29_63 and k141_29_65 and k141_29_67 and k141_29_68 and k141_29_69 and k141_29_70 and k141_33_101) or (k141_29_61 and k141_29_63 and k141_29_64 and k141_29_65 and k141_29_68 and k141_29_69 and k141_29_70 and k141_33_101 and k141_33_99)

10. NADH dehydrogenase (demethylmenaquinone-8 & 3 protons) (periplasm), EC 1.6.5.3
   2-Demethylmenaquinone 8 [cytosol] + 4 H+ [cytosol] + NADH [cytosol] → 2-Demethylmenaquinol 8 [cytosol] + 3 H+ [periplasm] + NAD+ [cytosol]
   Genes: (k141_29_63 and k141_29_65 and k141_29_67 and k141_29_68 and k141_29_69 and k141_29_70 and k141_33_101) or (k141_29_61 and k141_29_63 and k141_29_65 and k141_29_67 and k141_29_68 and k141_29_69 and k141_29_70 and k141_33_101)

11. NADH dehydrogenase (ubiquinone-8 )
   H+ + NADH + Ubiquinone-8 → NAD+ + Ubiquinol-8  (cytosol)
   Genes: k141_29_61 or k141_72_6 or (k141_29_62 and k141_29_63 and k141_29_65 and k141_29_67 and k141_29_68 and k141_29_69 and k141_33_101 and k141_33_99)

12. NADH dehydrogenase (demethylmenaquinone-8 & 0 protons)
   2-Demethylmenaquinone 8 + H+ + NADH → 2-Demethylmenaquinol 8 + NAD+  (cytosol)
   Genes: k141_72_6 or (k141_29_63 and k141_29_65 and k141_29_67 and k141_29_68 and k141_29_69 and k141_29_70 and k141_33_101) or (k141_29_62 and k141_29_63 and k141_29_65 and k141_29_67 and k141_29_68 and k141_29_69 and k141_33_101 and k141_33_99)

13. NAD transhydrogenase, EC 1.6.1.1, 1.6.1.2, 1.6.1.3
   NAD+ + NADPH → NADH + NADP+  (cytosol)
   Genes: k141_38_14 or k141_38_2

14. Nitrite Reductase (NADH), EC 1.7.1.15, 1.7.1.4
   5 H+ + 3 NADH + Nitrite → 2 H2O + 3 NAD+ + Ammonium  (cytosol)
   Genes: k141_62_7

15. Polyphosphate kinase
   ATP + Phosphate → ADP + Diphosphate  (cytosol)
   Genes: k141_115_62 or k141_19_60 or k141_90_122

16. Polyphosphate kinase
   ATP + Diphosphate → ADP + Inorganic triphosphate  (cytosol)
   Genes: k141_115_62 or k141_19_60 or k141_90_122

17. Quinol monooxygenase (Ubiquinol-8)
   2 O2 + Ubiquinol-8 → 2 H+ + 2 Superoxide anion + Ubiquinone-8  (cytosol)

18. Succinate dehyrdogenase
   FADH2 + Ubiquinone-8 → FAD + Ubiquinol-8  (cytosol)
   Genes: k141_105_59

19. Succinate dehydrogenase (irreversible)
   Ubiquinone-8 + Succinate → Fumarate + Ubiquinol-8  (cytosol)
   Genes: k141_11_48 or (k141_11_48 and k141_77_61)

20. NAD(P) transhydrogenase (periplasm), EC 1.6.1.1
   2 H+ [periplasm] + NADH [cytosol] + NADP+ [cytosol] → 2 H+ [cytosol] + NAD+ [cytosol] + NADPH [cytosol]
   Genes: k141_38_14

21. Thioredoxin reductase (NADPH), EC 1.6.4.5, 1.8.1.9
   H+ + NADPH + Oxidized thioredoxin → NADP+ + Reduced thioredoxin  (cytosol)
   Genes: k141_125_119 or k141_19_166 or k141_32_45 or k141_33_197 or k141_3_72 or (k141_125_119 and k141_33_197) or (k141_125_119 and k141_3_72)

22. Cytochrome oxidase bd (menaquinol-8: 2 protons) (periplasm)
   2 H+ [cytosol] + Menaquinol 8 [cytosol] + 0.5 O2 [cytosol] → H2O [cytosol] + 2 H+ [periplasm] + Menaquinone 8 [cytosol]
   Genes: k141_114_2 or (k141_114_2 and k141_15_320 and k141_58_9)

23. L-Lactate dehydrogenase (menaquinone), EC 1.1.2.3
   L-Lactate + Menaquinone 8 → Menaquinol 8 + Pyruvate  (cytosol)
   Genes: k141_61_9

24. NADH dehydrogenase (menaquinone-8 & 0 protons)
   H+ + Menaquinone 8 + NADH → Menaquinol 8 + NAD+  (cytosol)
   Genes: k141_72_6 or (k141_29_63 and k141_29_65 and k141_29_67 and k141_29_68 and k141_29_69 and k141_29_70 and k141_33_101) or (k141_29_62 and k141_29_63 and k141_29_65 and k141_29_67 and k141_29_68 and k141_29_69 and k141_33_101 and k141_33_99)

25. NADH dehydrogenase (menaquinone-8 & 3 protons) (periplasm), EC 1.6.5.3
   4 H+ [cytosol] + Menaquinone 8 [cytosol] + NADH [cytosol] → 3 H+ [periplasm] + Menaquinol 8 [cytosol] + NAD+ [cytosol]
   Genes: (k141_29_63 and k141_29_65 and k141_29_67 and k141_29_68 and k141_29_69 and k141_29_70 and k141_33_101) or (k141_29_61 and k141_29_63 and k141_29_65 and k141_29_67 and k141_29_68 and k141_29_69 and k141_29_70 and k141_33_101)

Genes: k141_17_187, k141_17_194, k141_17_195, k141_17_190, k141_17_192, k141_62_142, k141_114_2, k141_15_320, k141_58_9, k141_29_69, k141_61_9, k141_72_6, k141_29_63, k141_29_65, k141_29_67, k141_29_68, k141_29_70, k141_33_101, k141_29_62, k141_33_99, k141_29_61, k141_29_64, k141_38_14, k141_38_2, k141_62_7, k141_105_43, k141_115_62, k141_19_60, k141_90_122, k141_105_59, k141_11_48, k141_77_61, k141_125_119, k141_19_166, k141_32_45, k141_33_197, k141_3_72